D-Glutamine and D-glutamate metabolism in Methylomonas methanica (strain MC09)
Subsystem of Path2Models BMID000000141724, a genome-scale metabolic model of Methylomonas methanica (strain MC09). It holds 6 reactions and 23 genes.
The model assigns no subsystems; reactions are grouped by the KEGG pathway of their KEGG reaction, so a group may be only a fragment of its pathway. Arrows are two-way because the pipeline did not curate directions.

reaction | equation | compartment | EC | gene rule | PMID
UDP-N-acetylmuramoyl-L-alanine:D-glutamate ligase(ADP-forming) | H(+) + ADP + phosphate + UDP-N-acetylmuramoyl-L-alanyl-D-glutamate(4-) <=> UDP-N-acetylmuramoyl-L-alaninate(3-) + ATP + D-glutamate | intracellular | 6.3.2.9 | Metme_0261 or MetaCyc_GH4A_261_MONOMER | -
glutamate racemase | L-glutamate <=> D-glutamate | intracellular | 5.1.1.3 | MetaCyc_GH4A_3552_MONOMER | -
UDP-N-acetylmuramate:L-alanine ligase (ADP-forming) | H(+) + UDP-N-acetylmuramoyl-L-alaninate(3-) + ADP + phosphate <=> ATP + L-alanine zwitterion + UDP-N-acetyl-alpha-D-muramate | intracellular | 6.3.2.8 | Metme_0258 or MetaCyc_GH4A_96_MONOMER or MetaCyc_GH4A_258_MONOMER | -
L-Glutamine amidohydrolase | H2O + L-glutamine zwitterion <=> NH4(+) + L-glutamate | intracellular | 1.4.1.13, 1.4.7.1, 3.5.1.2, 3.5.1.38, 4.3.3.6, 6.3.5.4, 6.3.5.5 | Metme_1476 or Metme_2934 or MetaCyc_GH4A_1191_MONOMER or MetaCyc_GH4A_1365_MONOMER or MetaCyc_GH4A_3658_MONOMER or MetaCyc_GH4A_3696_MONOMER or MetaCyc_GH4A_4602_MONOMER or MetaCyc_GH4A_1188_MONOMER or MetaCyc_GH4A_1357_MONOMER or MetaCyc_GH4A_1651_MONOMER or MetaCyc_GH4A_3244_MONOMER or MetaCyc_GH4A_3323_MONOMER or MetaCyc_GH4A_3682_MONOMER | -
L-glutamate:NAD+ oxidoreductase (deaminating) | H2O + NAD(+) + L-glutamate <=> H(+) + NADH(2-) + NH4(+) + 2-oxoglutarate | intracellular | 1.4.1.2, 1.4.1.3, 1.4.1.4 | Metme_3745 or Metme_1630 or Metme_2593 or MetaCyc_GH4A_3778_MONOMER | -
L-Glutamate:NADP+ oxidoreductase (deaminating) | H2O + NADP(+) + L-glutamate <=> H(+) + NH4(+) + 2-oxoglutarate + NADPH | intracellular | 1.4.1.13, 1.4.1.2, 1.4.1.3, 1.4.1.4 | Metme_1630 or Metme_2593 or Metme_3745 | -

Genes: Metme_3745, Metme_1630, Metme_2593, MetaCyc_GH4A_3778_MONOMER, Metme_0258, MetaCyc_GH4A_96_MONOMER, MetaCyc_GH4A_258_MONOMER, Metme_0261, MetaCyc_GH4A_261_MONOMER, Metme_1476, Metme_2934, MetaCyc_GH4A_1191_MONOMER, MetaCyc_GH4A_1365_MONOMER, MetaCyc_GH4A_3658_MONOMER, MetaCyc_GH4A_3696_MONOMER, MetaCyc_GH4A_4602_MONOMER, MetaCyc_GH4A_1188_MONOMER, MetaCyc_GH4A_1357_MONOMER, MetaCyc_GH4A_1651_MONOMER, MetaCyc_GH4A_3244_MONOMER, MetaCyc_GH4A_3323_MONOMER, MetaCyc_GH4A_3682_MONOMER, MetaCyc_GH4A_3552_MONOMER